One subsystem of 1196190.3 (emmamglass/PATHGENN), a genome-scale metabolic model of Listeria monocytogenes serotype 1/2a str. 10-1047: 5 reactions and 10 genes.
The model file names no subsystems; reactions are grouped by the subsystem or pathway that their identifiers have in BiGG, VMH, KEGG or MetaCyc, so a group may be only a fragment of its pathway.
Identifiers like lmo:lmo0132 are KEGG genes, often of other species, which seem to stand in for this genome's matching genes.

1. 6-thioinosine 5'-monophosphate:NAD+ oxidoreductase, EC 1.1.1.205
   6-Thioinosine 5'-monophosphate + H2O + NAD <-> 6-Thioxanthine 5'-monophosphate + NADH + H+  (cytosol)
   Genes: lmo:lmo0132 or lmo:lmo2758 or mif:Metin_1180 or halp:DOS48_04445

2. 6-Thioxanthine 5'-Monophosphate:L-Glutamine Amido-Ligase (Amp-Forming), EC 6.3.5.2
   H2O + ATP + L-Glutamine + 6-Thioxanthine 5'-monophosphate <-> 6-Thioguanosine monophosphate + PPi + AMP + L-Glutamate + 3 H+  (cytosol)
   Genes: lmn:LM5578_1179 or lpp:lpp2859

3. 5'-deoxy-5-fluorocytidine aminohydrolase, EC 3.5.4.5
   5'-Deoxy-5-fluorocytidine + H2O + H+ <-> Doxifluridine + NH3  (cytosol)
   Genes: lmo:lmo1463 or sagp:V193_04415

4. ATP:5-fluorodeoxyuridine 5'-phosphotransferase, EC 2.7.1.21
   Floxuridine + ATP <-> 5-Fluorodeoxyuridine monophosphate + ADP + H+  (cytosol)
   Genes: lmn:LM5578_2739

5. ATP:5-fluorouridine 5'-phosphotransferase, EC 2.7.1.48
   5-Fluorouridine + ATP <-> 5-Fluorouridine monophosphate + ADP + H+  (cytosol)
   Genes: lmo:lmo1497

Genes: lmo:lmo0132, lmo:lmo2758, mif:Metin_1180, halp:DOS48_04445, lmn:LM5578_1179, lpp:lpp2859, lmo:lmo1463, sagp:V193_04415, lmn:LM5578_2739, lmo:lmo1497

Subsystem: Drug metabolism - other enzymes